Cell Envelope Biosynthesis in an organism or community that the file does not name
Subsystem of EColiCore2 (ECC2) (klamt-lab/CommModelPy), a genome-scale metabolic model of an organism or community that the file does not name. It holds 23 reactions.
The model file names no subsystems; reactions are grouped by the subsystem or pathway that their identifiers have in BiGG, VMH, KEGG or MetaCyc, so a group may be only a fragment of its pathway.

reaction | equation | compartment | EC | gene rule | PMID
ALAALAr: D-alanine-D-alanine ligase (reversible) | 2 D-Alanine + ATP <-> ADP + D-Alanyl-D-alanine + H+ + Phosphate | cytosol | 6.3.2.4 | - | -
UGMDDS: UDP-N-acetylmuramoyl-L-alanyl-D-glutamyl-meso-2,6-diaminopimeloyl-D-alanyl-D-alanine synthetase | D-Alanyl-D-alanine + ATP + UDP-N-acetylmuramoyl-L-alanyl-D-gamma-glutamyl-meso-2,6-diaminopimelate -> ADP + H+ + Phosphate + UDP-N-acetylmuramoyl-L-alanyl-D-glutamyl-meso-2,6-diaminopimeloyl-D-alanyl-D-alanine | cytosol | 6.3.2.10 | - | -
PAPPT3: Phospho-N-acetylmuramoyl-pentapeptide-transferase (meso-2,6-diaminopimelate) | Undecaprenylphosphate + UDP-N-acetylmuramoyl-L-alanyl-D-glutamyl-meso-2,6-diaminopimeloyl-D-alanyl-D-alanine -> Undecaprenyl-diphospho-N-acetylmuramoyl-L-alanyl-D-glutamyl-meso-2,6-diaminopimeloyl-D-alanyl-D-alanine + UMP | cytosol | 2.7.8.13 | - | -
UAGPT3: UDP-N-acetylglucosamine-N-acetylmuramyl-(pentapeptide)pyrophosphoryl-undecaprenol N-acetylglucosamine transferase | UDP-N-acetyl-D-glucosamine + Undecaprenyl-diphospho-N-acetylmuramoyl-L-alanyl-D-glutamyl-meso-2,6-diaminopimeloyl-D-alanyl-D-alanine -> H+ + Undecaprenyl-diphospho-N-acetylmuramoyl-(N-acetylglucosamine)-L-ala-D-glu-meso-2,6-diaminopimeloyl-D-ala-D-ala + UDP | cytosol | 2.4.1.227 | - | -
FACOAE120: Fatty-acid-CoA thioesterase (dodecanoate) | Dodecanoyl-CoA(n-C12:0CoA) + H2O -> CoenzymeA + Dodecanoate(n-C12:0) + H+ | cytosol | 3.1.2.2 | - | -
AACPS7: Acyl-[acyl-carrier-protein] synthetase  (n-C12:0) | acylcarrierprotein + ATP + Dodecanoate(n-C12:0) -> AMP + Dodecanoyl-ACP(n-C12:0ACP) + Diphosphate | cytosol | 6.2.1. | - | -
3OAS140: 3-oxoacyl-[acyl-carrier-protein] synthase (n-C14:0) | Dodecanoyl-ACP(n-C12:0ACP) + H+ + Malonyl-[acyl-carrierprotein] -> 3-Oxotetradecanoyl-[acyl-carrierprotein] + acylcarrierprotein + CO2 | cytosol | 2.3.1.86 | - | -
3OAR140: 3-oxoacyl-[acyl-carrier-protein] reductase (n-C14:0) | 3-Oxotetradecanoyl-[acyl-carrierprotein] + H+ + Nicotinamideadeninedinucleotidephosphate-reduced <-> (R)-3-Hydroxytetradecanoyl-[acyl-carrierprotein] + Nicotinamideadeninedinucleotidephosphate | cytosol | 1.1.1.100, 2.3.1.-, 2.3.1.85 | - | -
AACPS3: Acyl-[acyl-carrier-protein] synthetase  (n-C16:0) | acylcarrierprotein + ATP + Hexadecanoate(n-C16:0) -> AMP + Palmitoyl-ACP(n-C16:0ACP) + Diphosphate | cytosol | 6.2.1.20 | - | -
AACPS4: Acyl-[acyl-carrier-protein] synthetase  (n-C16:1) | acylcarrierprotein + ATP + Hexadecenoate(n-C16:1) -> AMP + cis-hexadec-9-enoyl-[acyl-carrierprotein](n-C16:1) + Diphosphate | cytosol | - | - | -
FACOAE160: Fatty-acid-CoA thioesterase (hexadecanoate) | H2O + Palmitoyl-CoA(n-C16:0CoA) -> CoenzymeA + H+ + Hexadecanoate(n-C16:0) | cytosol | 3.1.2.2, 3.1.2.22 | - | -
FACOAE161: Fatty-acid-CoA thioesterase (hexadecenoate) | H2O + Hexadecenoyl-CoA(n-C16:1CoA) -> CoenzymeA + H+ + Hexadecenoate(n-C16:1) | cytosol | - | - | -
G1PACT: Glucosamine-1-phosphate N-acetyltransferase | Acetyl-CoA + D-Glucosamine1-phosphate -> N-Acetyl-D-glucosamine1-phosphate + CoenzymeA + H+ | cytosol | 2.3.1.157, 2.3.1.4 | - | -
UAGDP: UDP-N-acetylglucosamine diphosphorylase | N-Acetyl-D-glucosamine1-phosphate + H+ + UTP -> Diphosphate + UDP-N-acetyl-D-glucosamine | cytosol | 2.7.7.23 | - | -
UAGCVT: UDP-N-acetylglucosamine 1-carboxyvinyltransferase | Phosphoenolpyruvate + UDP-N-acetyl-D-glucosamine -> Phosphate + UDP-N-acetyl-3-O-(1-carboxyvinyl)-D-glucosamine | cytosol | 2.5.1.7 | - | -
UAPGR: UDP-N-acetylenolpyruvoylglucosamine reductase | H+ + Nicotinamideadeninedinucleotidephosphate-reduced + UDP-N-acetyl-3-O-(1-carboxyvinyl)-D-glucosamine -> Nicotinamideadeninedinucleotidephosphate + UDP-N-acetylmuramate | cytosol | 1.3.1.98 | - | -
UAMAS: UDP-N-acetylmuramoyl-L-alanine synthetase | L-Alanine + ATP + UDP-N-acetylmuramate -> ADP + H+ + Phosphate + UDP-N-acetylmuramoyl-L-alanine | cytosol | 6.3.2.8 | - | -
UAMAGS: UDP-N-acetylmuramoyl-L-alanyl-D-glutamate synthetase | ATP + D-Glutamate + UDP-N-acetylmuramoyl-L-alanine -> ADP + H+ + Phosphate + UDP-N-acetylmuramoyl-L-alanyl-D-glutamate | cytosol | 6.3.2.9 | - | -
UAAGDS: UDP-N-acetylmuramoyl-L-alanyl-D-glutamyl-meso-2,6-diaminopimelate synthetase | meso-2,6-Diaminoheptanedioate + ATP + UDP-N-acetylmuramoyl-L-alanyl-D-glutamate -> ADP + H+ + Phosphate + UDP-N-acetylmuramoyl-L-alanyl-D-gamma-glutamyl-meso-2,6-diaminopimelate | cytosol | 6.3.2.13 | - | -
GF6PTA: Glutamine-fructose-6-phosphate transaminase | D-Fructose6-phosphate + L-Glutamine -> D-Glucosamine6-phosphate + L-Glutamate | cytosol | 2.6.1.16 | - | -
PGAMT: Phosphoglucosamine mutase | D-Glucosamine1-phosphate <-> D-Glucosamine6-phosphate | cytosol | 5.4.2.10 | - | -
GLUR: Glutamate racemase | D-Glutamate <-> L-Glutamate | cytosol | 5.1.1.3 | - | -
UDCPDP: Undecaprenyl-diphosphatase | H2O + Undecaprenyldiphosphate -> H+ + Phosphate + Undecaprenylphosphate | cytosol | - | - | -